One subsystem of SRR9274967.asm1 (Gibbons-Lab/2021_microbiome_course_data), a genome-scale metabolic model of an organism or community that the file does not name: 11 reactions and 14 genes.
The model file names no subsystems; reactions are grouped by the subsystem or pathway that their identifiers have in BiGG, VMH, KEGG or MetaCyc, so a group may be only a fragment of its pathway.

- (S)-2-Hydroxyglutarate + NAD+ ⇌ 2-Oxoglutarate + H+ + NADH in the cytosol. (S)-alpha-hydroxyglutarate dehydrogenase (EC 1.1.1.272, 1.1.1.399), encoded by k141_34_139. MetaNetX MNXR95630.
- ATP + (R)-Glycerate → D-Glycerate 2-phosphate + ADP + H+ in the cytosol. Glycerate kinase (EC 2.7.1.165, 2.7.1.31), encoded by k141_56_90. Rhea 27377, 27378; KEGG R08572; MetaNetX MNXR100329.
- L-Aspartate 4-semialdehyde + H+ + NADH → L-Homoserine + NAD+ in the cytosol. Homoserine dehydrogenase  NADH   irreversible (EC 1.1.1.3), encoded by k141_40_19. Rhea 15757, 15758; KEGG R01773; MetaNetX MNXR100735.
- 3-Phospho-D-glycerate + NAD+ → 3-Phosphohydroxypyruvate + H+ + NADH in the cytosol. Phosphoglycerate dehydrogenase (EC 1.1.1.95), encoded by k141_16_92 or k141_34_139 or k141_39_32 or (k141_34_139 and k141_39_32). Rhea 12641, 12642; KEGG R01513; MetaNetX MNXR102527.
- 3-Phosphohydroxypyruvate + L-Glutamate → 2-Oxoglutarate + O-Phospho-L-serine in the cytosol. Phosphoserine transaminase (EC 2.6.1.52), encoded by k141_45_66. Rhea 14329, 14330; KEGG R04173; MetaNetX MNXR103225.
- H2O + O-Phospho-L-serine → Phosphate + L-Serine in the cytosol. Phosphoserine phosphatase (L-serine) (EC 3.1.3.3), encoded by k141_22_57 or k141_30_40 or (k141_22_57 and k141_2_98). Rhea 21208, 21209; KEGG R00582; MetaNetX MNXR103260.
- L-Serine + 5,6,7,8-Tetrahydrofolate ⇌ Glycine + H2O + 5,10-Methylenetetrahydrofolate in the cytosol. Glycine hydroxymethyltransferase, reversible (EC 2.1.2.1), encoded by k141_37_75. Rhea 15481, 15482; KEGG R00945; MetaNetX MNXR100142.
- L-Serine → Ammonium + Pyruvate in the cytosol. L-serine deaminase (EC 4.3.1.15, 4.3.1.17, 4.3.1.19), encoded by k141_37_60 or k141_8_23. Rhea 19169, 19170; KEGG R00220, R00223; MetaNetX MNXR104339.
- H2O + O2 + Sarcosine → Formaldehyde + Glycine + Hydrogen peroxide in the cytosol. Sarcosine oxidase (EC 1.5.3.1), no gene assigned. Rhea 13313, 13314; KEGG R00610; MetaNetX MNXR104272.
- D-Serine → Ammonium + Pyruvate in the cytosol. D-serine deaminase (EC 4.3.1.18), encoded by k141_37_60. Rhea 13977, 13978; KEGG R00221; MetaNetX MNXR104338.
- NAD+ + L-Threonine → L-2-Amino-3-oxobutanoate + H+ + NADH in the cytosol. L-threonine dehydrogenase (EC 1.1.1.103), encoded by k141_45_51 or k141_62_7. Rhea 13161, 13162; KEGG R01465; MetaNetX MNXR103402.

Subsystem: Glycine and Serine Metabolism